Pathway: ABC transporters - Streptococcus pyogenes MGAS2096 (serotype M12)
KEGG pathway spj02010
Organism: Streptococcus pyogenes MGAS2096 (serotype M12) (Prokaryotes > Bacteria > Bacilli > Streptococcus)
Projected from a reference pathway through KEGG orthologs, so not all of it need apply to this organism.
Class: Environmental Information Processing > Membrane transport

Interactions and regulation (reference wiring, genes placed by orthology):
- Key: -> activation, -| inhibition, => induced expression, =| repressed expression, --- binding, -+- dissociation, ..> indirect effect, -/- lost interaction, ... state change.
- Orthophosphate is linked to the complex of pstB/pstB2 + pstA + pstC + pstS (relation type not given)
- L-Glutamine is linked to the complex of glnQ2 + glnH (relation type not given)
- Spermidine/Putrescine is linked to the complex of potA + potB + potC + MGAS2096_Spy0903 [potD] (relation type not given)
- Fe3+ is linked to MGAS2096_Spy0860 [afuA] (relation type not given)
- L-Cystine is linked to the complex of MGAS2096_Spy1384 [tcyC] + MGAS2096_Spy0779 [tcyB]/MGAS2096_Spy1385 [tcyB] + MGAS2096_Spy0778 [tcyA]/MGAS2096_Spy0288 [tcyA] (relation type not given)
- L-Arginine/L-Lysine/L-Histidine is linked to the complex of MGAS2096_Spy0660 [artP] + artQ + artP (relation type not given)
- Maltose/Maltodextrin is linked to msmK (relation type not given)
- Betaine/Choline/L-Proline is linked to the complex of opuAA/MGAS2096_Spy0165 [proV] + opuABC + MGAS2096_Spy0169 [proX] (relation type not given)
- Betaine/Choline/L-Proline is linked to the complex of proV + MGAS2096_Spy0930 [opuC] (relation type not given)
- Galactose oligosaccharide/Cyclomaltodextrin/Maltodextrin is linked to the complex of msmK + malD + malC + malX (relation type not given)
- L-Lysine is linked to the complex of MGAS2096_Spy0253 [lysY] + MGAS2096_Spy0254 [lysX1]/MGAS2096_Spy0255 [lysX1] (relation type not given)
- Melibiose/Raffinose/Isomaltotriose is linked to msmK (relation type not given)
- Mannitol/D-Sorbitol is linked to msmK (relation type not given)
- D-Methionine is linked to the complex of MGAS2096_Spy0290 [metN] + MGAS2096_Spy0291 [metI] + MGAS2096_Spy0289 [metQ] (relation type not given)
- Sucrose/Maltose/alpha,alpha-Trehalose is linked to msmK (relation type not given)
- Aldotetraouronic acid is linked to the complex of MGAS2096_Spy1329 [lplC] + MGAS2096_Spy1330 [lplB] + MGAS2096_Spy1328 [lplA] (relation type not given)
- Oligopeptide is linked to the complex of oppF + oppD + oppC + oppB + oppA (relation type not given)
- Cellobiose is linked to msmK (relation type not given)
- alpha-1,5-L-Arabinobiose/alpha-1,5-L-Arabinotriose/alpha-1,5-L-Arabinotetraose is linked to msmK (relation type not given)
- Chitobiose is linked to msmK (relation type not given)
- D-Glucose/D-Mannose is linked to msmK (relation type not given)
- Adenosine/Inosine/Uridine is linked to the complex of MGAS2096_Spy1001 [bmpA]/MGAS2096_Spy0143 [bmpA] + MGAS2096_Spy0998 [nupC] + MGAS2096_Spy1000 [nupA] + MGAS2096_Spy0999 [nupB] (relation type not given)
- Zinc cation is linked to the complex of adcC + adcB + lmb/MGAS2096_Spy0604 [znuA] (relation type not given)
- Fe2+/Fe3+/Copper is linked to the complex of mtsB + mtsC + mtsA (relation type not given)
- Biotin is linked to MGAS2096_Spy0188 [bioY] (relation type not given)
- Biotin is linked to the complex of cbiQ/MGAS2096_Spy1549 [ecfT] + cbiO1 + MGAS2096_Spy0188 [bioY] + cbiO2 (relation type not given)

Genes:
- MGAS2096_Spy0860: Iron(III)-binding protein [K02012]
- MGAS2096_Spy0903: Spermidine/putrescine-binding protein [K11069]
- potC (MGAS2096_Spy0902): Spermidine/putrescine transport system permease protein potC [K11070]
- potB (MGAS2096_Spy0901): Spermidine/putrescine transport system permease protein potB [K11071]
- potA (MGAS2096_Spy0900): Spermidine/putrescine transport ATP-binding protein potA [K11072; EC 7.6.2.11]
- MGAS2096_Spy0169: Glycine betaine-binding protein / Glycine betaine transport system permease protein [K02002]
- opuABC (MGAS2096_Spy0168): Glycine betaine-binding protein / Glycine betaine transport system permease protein [K02001]
- MGAS2096_Spy0165: Glycine betaine transport ATP-binding protein [K02000; EC 7.6.2.9]
- opuAA (MGAS2096_Spy0167): Glycine betaine transport ATP-binding protein [K02000; EC 7.6.2.9]
- MGAS2096_Spy0930: Glycine betaine transport system permease protein / Glycine betaine-binding protein [K05845]
- proV (MGAS2096_Spy0929): Glycine betaine transport ATP-binding protein [K05847; EC 7.6.2.9]
- msmK (MGAS2096_Spy1705): Multiple sugar transport ATP-binding protein msmK [K10112; EC 7.5.2.-]
- malX (MGAS2096_Spy1061): Maltose/maltodextrin-binding protein [K15770]
- malC (MGAS2096_Spy1062): Maltodextrin transport system permease protein malC [K15771]
- malD (MGAS2096_Spy1063): Maltose transport system permease protein malG [K15772]
- MGAS2096_Spy1328: Sugar-binding protein [K17318]
- MGAS2096_Spy1330: Sugar transport system permease protein [K17319]
- MGAS2096_Spy1329: Sugar transport system permease protein [K17320]
- MGAS2096_Spy1001: Nucleoside-binding protein [K07335]
- MGAS2096_Spy0143: Nucleoside-binding protein [K07335]
- MGAS2096_Spy0999: Nucleoside transport system permease protein [K23535]
- MGAS2096_Spy0998: Nucleoside transport system permease protein [K23536]
- MGAS2096_Spy1000: Nucleoside transport ATP-binding protein [K23537]
- pstS (MGAS2096_Spy1015): Phosphate-binding protein [K02040]
- pstC (MGAS2096_Spy1014): Phosphate transport system permease protein pstC [K02037]
- pstA (MGAS2096_Spy1013): Phosphate transport system permease protein pstA [K02038]
- pstB (MGAS2096_Spy1011): Phosphate transport ATP-binding protein pstB [K02036; EC 7.3.2.1]
- pstB2 (MGAS2096_Spy1012): Phosphate transport ATP-binding protein pstB [K02036; EC 7.3.2.1]
- glnH (MGAS2096_Spy1076): Glutamine-binding protein / Glutamine transport system permease protein glnP [K10036, K10037]
- glnQ2 (MGAS2096_Spy1077): Glutamine transport ATP-binding protein glnQ [K10038; EC 7.4.2.1]
- MGAS2096_Spy0778: Cystine-binding protein [K02424]
- MGAS2096_Spy0288: ABC transporter substrate-binding protein [K02424]
- MGAS2096_Spy0779: Cystine transport system permease protein [K10009]
- MGAS2096_Spy1385: Amino acid ABC transporter permease protein [K10009]
- MGAS2096_Spy1384: Amino acid transport ATP-binding protein [K10010; EC 7.4.2.1]
- MGAS2096_Spy0660: Arginine-binding protein [K23059]
- artQ (MGAS2096_Spy1256): Arginine transport system permease protein artQ [K17077]
- artP (MGAS2096_Spy1255): Amino acid transport ATP-binding protein [K23060; EC 7.4.2.1]
- MGAS2096_Spy0254: Amino acid ABC transporter permease protein [K17073]
- MGAS2096_Spy0255: ABC transporter amino acid-binding protein / Amino acid ABC transporter permease protein [K17073]
- MGAS2096_Spy0253: Amino acid transport ATP-binding protein [K17076]
- MGAS2096_Spy0289: ABC transporter substrate-binding protein [K02073]
- MGAS2096_Spy0291: ABC transporter permease protein [K02072]
- MGAS2096_Spy0290: ABC transporter ATP-binding protein [K02071]
- oppA (MGAS2096_Spy0270): Oligopeptide-binding protein oppA [K15580]
- oppB (MGAS2096_Spy0271): Oligopeptide transport system permease protein oppB [K15581]
- oppC (MGAS2096_Spy0272): Oligopeptide transport system permease protein oppC [K15582]
- oppD (MGAS2096_Spy0273): Oligopeptide transport ATP-binding protein oppD [K15583]
- oppF (MGAS2096_Spy0274): Oligopeptide transport ATP-binding protein oppF [K10823]
- MGAS2096_Spy0604: High-affinity zinc uptake system protein znuA precursor / hypothetical exported protein [K09815]
- lmb (MGAS2096_Spy1740): Laminin-binding surface protein [K09815]
- adcB (MGAS2096_Spy0082): High-affinity zinc uptake system membrane protein znuB [K09816]
- adcC (MGAS2096_Spy0081): High-affinity zinc uptake system ATP-binding protein znuC [K09817; EC 7.2.2.20]
- mtsA (MGAS2096_Spy0388): Manganese-binding protein [K11704]
- mtsC (MGAS2096_Spy0390): Manganese transport system membrane protein [K11705]
- mtsB (MGAS2096_Spy0389): Manganese transport system ATP-binding protein [K11706]
- MGAS2096_Spy0188: BioY protein [K03523]
- cbiQ (MGAS2096_Spy1875): Hyaluronan ABC exporter permease protein [K16785]
- MGAS2096_Spy1549: Cobalt transport protein cbiQ [K16785]
- cbiO1 (MGAS2096_Spy1877): Hyaluronan ABC exporter ATP-binding protein [K16786; EC 7.-.-.-]
- cbiO2 (MGAS2096_Spy1876): Hyaluronan ABC exporter ATP-binding protein [K16787; EC 7.-.-.-]
- srtE (MGAS2096_Spy0883): Lantibiotic transport permease protein [K20491]
- srtG (MGAS2096_Spy0884): Lantibiotic transport permease protein [K20492]
- srtF (MGAS2096_Spy0882): Lantibiotic transport ATP-binding protein [K20490]
- ftsX (MGAS2096_Spy0544): Cell division protein ftsX [K09811]
- ftsE (MGAS2096_Spy0543): Cell division ATP-binding protein ftsE [K09812]
- MGAS2096_Spy0208: Multidrug resistance ABC transporter ATP-binding and permease protein [K18891]
- MGAS2096_Spy0209: Multidrug/protein/lipid ABC transporter family, ATP-binding and permease protein [K18892]
- MGAS2096_Spy0944: Multidrug resistance ABC transporter ATP-binding and permease protein [K18887]
- MGAS2096_Spy0945: Multidrug/protein/lipid ABC transporter family, ATP-binding and permease protein [K18888]
